De Novo Triacylglycerol Biosynthesis TG(15:0/18:1(9Z)/20:3(8Z,11Z,14Z)) (SMP0073627, PW074643)

Organism: Bos taurus
Category: Metabolic

Reactions:
1. NADH + Dihydroxyacetone phosphate + Hydrogen Ion => NAD + Glycerol 3-phosphate; catalysed by Glycerol-3-phosphate dehydrogenase [NAD(+)], cytoplasmic (GPD1)
2. Pentadecanoyl-CoA + Glycerol 3-phosphate => Coenzyme A + LPA(15:0/0:0); catalysed by Dihydroxyacetone phosphate acyltransferase (GNPAT)
3. Transport: LPA(15:0/0:0) [Mitochondrial Outer Membrane] => LPA(15:0/0:0) [Endoplasmic Reticulum Membrane]
4. Oleoyl-CoA + LPA(15:0/0:0) => Coenzyme A + PA(15:0/18:1(9Z)); catalysed by 1-acyl-sn-glycerol-3-phosphate acyltransferase alpha (AGPAT1)
5. Water + PA(15:0/18:1(9Z)) => DG(15:0/18:1(9Z)/0:0) + Phosphate; catalysed by Lipin 1 (LPIN1)
6. DG(15:0/18:1(9Z)/0:0) + Dihomo-gamma-Linolenoyl-CoA => Coenzyme A + TG(15:0/18:1(9Z)/20:3(8Z,11Z,14Z)); catalysed by Diacylglycerol O-acyltransferase 1 (DGAT1)

Linked pathways:
Glycolysis via Dihydroxyacetone phosphate

Proteins:
Glycerol-3-phosphate dehydrogenase [NAD(+)], cytoplasmic (GPD1, Q5EA88); Dihydroxyacetone phosphate acyltransferase (GNPAT, A4IF87); Lipin 1 (LPIN1, E1BPE8); Diacylglycerol O-acyltransferase 1 (DGAT1, Q8MK44); 1-acyl-sn-glycerol-3-phosphate acyltransferase alpha (AGPAT1, Q95JH2)

Metabolites:
Coenzyme A; DG(15:0/18:1(9Z)/0:0); Dihomo-gamma-Linolenoyl-CoA; Dihydroxyacetone phosphate; Glycerol 3-phosphate; Hydrogen Ion; LPA(15:0/0:0); NAD; NADH; Oleoyl-CoA; PA(15:0/18:1(9Z)); Pentadecanoyl-CoA; Phosphate; TG(15:0/18:1(9Z)/20:3(8Z,11Z,14Z)); Water

Summary:
A triglyceride (TG, triacylglycerol, TAG, or triacylglyceride) is an ester derived from glycerol and three fatty acids. Triglycerides are the main constituents of body fat in humans and other animals, as well as vegetable fat. They are also present in the blood to enable the bidirectional transference of adipose fat and blood glucose from the liver, and are a major component of human skin oils (Wikipedia). De novo biosynthesis of triglycerides is also known as the phosphatidic acid pathway, and it is mainly associated with the liver and adipose tissue. All membrane-localized enzymes are coloured dark green in the image. First, dihydroxyacetone phosphate (or glycerone phosphate) from glycolysis is used by the cytosolic enzyme glycerol-3-phosphate dehydrogenase [NAD(+)] to synthesize sn-glycerol 3-phosphate. Second, the mitochondrial outer membrane enzyme glycerol-3-phosphate acyltransferase esterifies an acyl-group to the sn-1 position of sn-glycerol 3-phosphate to form 1-acyl-sn-glycerol 3-phosphate (lysophosphatidic acid or LPA). The next three steps are localized to the endoplasmic reticulum membrane. The enzyme 1-acyl-sn-glycerol-3-phosphate acyltransferase converts LPA into phosphatidic acid (1,2-diacyl-sn-glycerol 3-phosphate) by esterifying an acyl-group to the sn-2 position of the glycerol backbone. Next, magnesium-dependent phosphatidate phosphatase catalyzes the conversion of phosphatidic acid into diacylglycerol. Last, the enzyme diacylglycerol O-acyltransferase synthesizes triacylglycerol from diacylglycerol and a fatty acyl-CoA.